OptFlux repository model yeast_6.06: Transport (part 2 of 2)
Organism: Saccharomyces cerevisiae S288C
520 reactions and 235 genes.
The model file names no subsystems; reactions are grouped by the subsystem or pathway that their identifiers have in BiGG, VMH, KEGG or MetaCyc, so a group may be only a fragment of its pathway.

- H+ [mitochondrion] <-> H+ [cytoplasm]. H+ diffusion, no gene assigned. Closed in the default model.
- CoA [cytoplasm] <-> CoA [lipid particle]. coenzyme A: cytoplasm to LP, no gene assigned.
- ATP [cytoplasm] <-> ATP [endoplasmic reticulum]. ATP transport, no gene assigned.
- ATP [cytoplasm] <-> ATP [nucleus]. ATP diffusion, no gene assigned.
- ATP [cytoplasm] <-> ATP [peroxisome]. ATP transport, no gene assigned.
- ceramide-1 (C26) [Golgi] <-> ceramide-1 (C26) [endoplasmic reticulum]. ceramide transport, no gene assigned.
- ceramide-2 (C24) [Golgi] <-> ceramide-2 (C24) [endoplasmic reticulum]. ceramide transport, no gene assigned.
- ceramide-4 (C24) [Golgi] <-> ceramide-4 (C24) [endoplasmic reticulum]. ceramide transport, no gene assigned.
- CDP [cytoplasm] <-> CDP [nucleus]. CDP transport, no gene assigned.
- ceramide-1 (C24) [Golgi] <-> ceramide-1 (C24) [endoplasmic reticulum]. ceramide transport, no gene assigned.
- ADP [cytoplasm] <-> ADP [nucleus]. ADP transport, no gene assigned.
- xylitol [extracellular] <-> xylitol [cytoplasm]. xylitol transport, no gene assigned.
- ADP [cytoplasm] <-> ADP [endoplasmic reticulum]. ADP transport, no gene assigned.
- xanthosine [extracellular] -> xanthosine [cytoplasm]. xanthosine transport, no gene assigned.
- 9H-xanthine [extracellular] <-> 9H-xanthine [cytoplasm]. xanthine transport, no gene assigned.
- AMP [cytoplasm] <-> AMP [peroxisome]. AMP transport, no gene assigned.
- AMP [nucleus] <-> AMP [cytoplasm]. AMP transport, no gene assigned.
- allantoin [extracellular] -> allantoin [cytoplasm]. allantoin uniport, encoded by DAL4.
- ammonium [extracellular] <-> ammonium [cytoplasm]. ammonia transport, encoded by ((MEP3 or MEP2) or MEP1) or ATO3.
- ATP [cytoplasm] + AMP [peroxisome] + H+ [peroxisome] -> AMP [cytoplasm] + H+ [cytoplasm] + ATP [peroxisome]. AMP/ATP transporter, encoded by ANT1.
- H+ [extracellular] + biotin [extracellular] -> H+ [cytoplasm] + biotin [cytoplasm]. biotin uptake, encoded by VHT1.
- myo-inositol [cell envelope] + CDP-diacylglycerol [cell envelope] -> CMP [cytoplasm] + 2 H+ [cell envelope] + 1-phosphatidyl-1D-myo-inositol [cell envelope]. phosphatidylinositol synthase, encoded by PIS1.
- ATP [cytoplasm] + H+ [peroxisome] + ADP [peroxisome] -> H+ [cytoplasm] + ATP [peroxisome] + ADP [cytoplasm]. ADP/ATP transporter, encoded by ANT1.
- ATP [mitochondrion] + H+ [cytoplasm] + ADP [cytoplasm] <-> ATP [cytoplasm] + H+ [mitochondrion] + ADP [mitochondrion]. ADP/ATP transporter, encoded by (AAC1 or AAC3) or PET9.
- allantoate [extracellular] -> allantoate [cytoplasm]. allantoate uniport, encoded by DAL5.
- 5-formyltetrahydrofolic acid [extracellular] <-> 5-formyltetrahydrofolic acid [cytoplasm]. 5-formyltetrahydrofolic acid transport, no gene assigned.
- 8-amino-7-oxononanoate [extracellular] + H+ [extracellular] <-> 8-amino-7-oxononanoate [cytoplasm] + H+ [cytoplasm]. 8-Amino-7-oxononanoate transport, encoded by BIO5.
- H+ [extracellular] + adenosine [extracellular] -> H+ [cytoplasm] + adenosine [cytoplasm]. adenosine transport, encoded by FUN26.
- ethyl acetate [cytoplasm] -> ethyl acetate [extracellular]. acetic ester transport, no gene assigned.
- H+ [extracellular] + adenine [extracellular] -> H+ [cytoplasm] + adenine [cytoplasm]. adenine transport, encoded by ((FCY2 or FCY21) or FCY22) or TPN1.
- adenine [cytoplasm] <-> adenine [mitochondrion]. adenine transport, no gene assigned.
- H+ [extracellular] + 5-aminolevulinate [extracellular] -> H+ [cytoplasm] + 5-aminolevulinate [cytoplasm]. 5-aminolevulinate transport, encoded by UGA4.
- 5-aminolevulinate [cytoplasm] <-> 5-aminolevulinate [mitochondrion]. 5-aminolevulinate transport, no gene assigned.
- H+ [extracellular] + gamma-aminobutyrate [extracellular] -> H+ [cytoplasm] + gamma-aminobutyrate [cytoplasm]. 4-aminobutyrate transport, encoded by PUT4 or UGA4.
- gamma-aminobutyrate [cytoplasm] <-> gamma-aminobutyrate [mitochondrion]. 4-aminobutyrate transport, no gene assigned.
- 3-hexaprenyl-4,5-dihydroxybenzoic acid [cytoplasm] <-> 3-hexaprenyl-4,5-dihydroxybenzoic acid [mitochondrion]. 3-hexaprenyl-4,5-dihydroxybenzoate transport, no gene assigned.
- ceramide-2' (C24) [endoplasmic reticulum] <-> ceramide-2' (C24) [Golgi]. ceramide-2' (sphinganine:n-C24:0OH) transport, no gene assigned.
- ceramide-2' (C26) [endoplasmic reticulum] <-> ceramide-2' (C26) [Golgi]. ceramide-2' (sphinganine:n-C26:0OH) transport, no gene assigned.
- ceramide-3 (C24) [endoplasmic reticulum] <-> ceramide-3 (C24) [Golgi]. ceramide-3 (Phytosphingosine:n-C24:0OH) transport, no gene assigned.
- ceramide-3 (C26) [endoplasmic reticulum] <-> ceramide-3 (C26) [Golgi]. ceramide-3 (Phytosphingosine:n-C26:0OH) transport, no gene assigned.
- 2-dehydropantoate [cytoplasm] <-> 2-dehydropantoate [mitochondrion]. 2-dehydropantoate transport, no gene assigned.
- 7-phospho-2-dehydro-3-deoxy-D-arabino-heptonic acid [cytoplasm] <-> 7-phospho-2-dehydro-3-deoxy-D-arabino-heptonic acid [mitochondrion]. 2-dehydro-3-deoxy-D-arabino-heptonate7-phohsphate transport, no gene assigned.
- myo-inositol 1,3,4,5,6-pentakisphosphate [cytoplasm] <-> myo-inositol 1,3,4,5,6-pentakisphosphate [nucleus]. 1D-myo-inositol 1,3,4,5,6-pentakisphosphate diffusion, no gene assigned.
- 1D-myo-inositol 1-phosphate [endoplasmic reticulum] <-> 1D-myo-inositol 1-phosphate [cytoplasm]. 1D-myo-inositol 1-phosphate transport, no gene assigned.
- NMN [extracellular] -> NMN [cytoplasm]. NMN transport, no gene assigned.
- NMN [cytoplasm] <-> NMN [peroxisome]. NMN transport, no gene assigned.
- NMN [cytoplasm] <-> NMN [nucleus]. NMN transport, no gene assigned.
- choline [extracellular] + H+ [extracellular] -> choline [cytoplasm] + H+ [cytoplasm]. choline transport, encoded by HNM1.
- oxygen [cytoplasm] <-> oxygen [endoplasmic reticulum]. O2 transport, no gene assigned.
- CoA [cytoplasm] -> CoA [mitochondrion]. coenzyme A transport, encoded by LEU5.
- oxygen [cytoplasm] <-> oxygen [mitochondrion]. O2 transport, no gene assigned.
- oxygen [extracellular] <-> oxygen [cytoplasm]. O2 transport, no gene assigned.
- CMP [mitochondrion] + CTP [cytoplasm] + H+ [cytoplasm] -> CMP [cytoplasm] + CTP [mitochondrion] + H+ [mitochondrion]. CTP transport, encoded by RIM2.
- CMP [mitochondrion] + CTP [cytoplasm] + 2 H+ [cytoplasm] -> CMP [cytoplasm] + CTP [mitochondrion] + 2 H+ [mitochondrion]. CTP/CMP antiport, encoded by RIM2.
- H+ [extracellular] + D-fructose [extracellular] -> H+ [cytoplasm] + D-fructose [cytoplasm]. D-fructose transport, encoded by (((((((((((((HXT15 or HXT7) or HXT6) or HXT3) or HXT13) or HXT10) or HXT4) or HXT1) or HXT5) or HXT8) or HXT9) or HXT16) or HXT2) or HXT17) or HXT11.
- H+ [extracellular] + D-galactose [extracellular] -> H+ [cytoplasm] + D-galactose [cytoplasm]. D-galactose transport, encoded by ((((HXT10 or HXT11) or STL1) or GAL2) or HXT14) or HXT9.
- H+ [extracellular] + cytidine [extracellular] -> H+ [cytoplasm] + cytidine [cytoplasm]. cytidine transport, encoded by FUN26.
- cytosine [extracellular] + H+ [extracellular] -> H+ [cytoplasm] + cytosine [cytoplasm]. cytosine transport, encoded by ((FCY2 or FCY21) or FCY22) or TPN1.
- 2-methylbutanal [cytoplasm] <-> 2-methylbutanal [mitochondrion]. 2-methylbutanal transport, no gene assigned.
- 2-methylbutanal [cytoplasm] <-> 2-methylbutanal [extracellular]. 2-methylbutanal transport, no gene assigned.
- 2-methylbutanol [cytoplasm] <-> 2-methylbutanol [mitochondrion]. 2-methyl-1-butanol transport, no gene assigned.
- 2-isopropylmalate [cytoplasm] <-> 2-isopropylmalate [mitochondrion]. 2-isopropylmalate transport, no gene assigned.
- 2-methylbutanol [cytoplasm] <-> 2-methylbutanol [extracellular]. 2-methyl-1-butanol transport, no gene assigned.
- 2-isopropylmalate [cytoplasm] <-> 2-isopropylmalate [extracellular]. 2-isopropylmalate transport, no gene assigned.
- NADP(+) [cytoplasm] <-> NADP(+) [endoplasmic reticulum]. NADP(+) transport, no gene assigned.
- D-mannose [extracellular] + H+ [extracellular] -> H+ [cytoplasm] + D-mannose [cytoplasm]. D-mannose transport, encoded by (((((((((((((HXT15 or HXT7) or HXT6) or HXT3) or HXT13) or HXT10) or HXT4) or HXT1) or HXT5) or HXT8) or HXT9) or HXT16) or HXT2) or HXT17) or HXT11.
- NADPH [cytoplasm] <-> NADPH [endoplasmic reticulum]. NADPH transport, no gene assigned.
- H+ [extracellular] + (R)-lactate [extracellular] <-> (R)-lactate [cytoplasm] + H+ [cytoplasm]. D-lactate transport, encoded by JEN1.
- (R)-lactate [cytoplasm] + H+ [cytoplasm] -> H+ [mitochondrion] + (R)-lactate [mitochondrion]. D-lactate transport, no gene assigned.
- (R)-lactate [cytoplasm] + 2 ferricytochrome c [mitochondrion] -> pyruvate [cytoplasm] + 2 ferrocytochrome c [mitochondrion]. (R)-lactate:ferricytochrome-c 2-oxidoreductase, encoded by (((CYC7 and DLD3) or (CYC1 and DLD3)) or (DLD1 and CYC7)) or (DLD1 and CYC1).
- 4 ferrocytochrome c [mitochondrion] + 2 H+ [mitochondrion] + oxygen [mitochondrion] -> 4 ferricytochrome c [mitochondrion] + 2 H2O [mitochondrion] + 2 H+ [cytoplasm]. ferrocytochrome-c:oxygen oxidoreductase, encoded by (((((((((((((COX12 and COX3) and COX6) and COX9) and COX1) and COX13) and COX2) and COX8) and COX7) and CYC1) and COX4) and COX5B) or (((((((((((COX12 and COX3) and COX6) and COX9) and COX1) and COX13) and CYC7) and COX2) and COX8) and COX7) and COX4) and COX5B)) or (((((((((((COX12 and COX3) and COX5A) and COX6) and COX9) and COX1) and COX13) and COX2) and COX8) and COX7) and CYC1) and COX4)) or (((((((((((COX12 and COX3) and COX5A) and COX6) and COX9) and COX1) and COX13) and CYC7) and COX2) and COX8) and COX7) and COX4).
- 2 ferricytochrome c [mitochondrion] + 1.5 H+ [mitochondrion] + ubiquinol-6 [mitochondrion] -> 1.5 H+ [cytoplasm] + ubiquinone-6 [mitochondrion] + 2 ferrocytochrome c [mitochondrion]. ferrocytochrome-c:oxygen oxidoreductase, encoded by ((((((((((QCR8 and QCR10) and RIP1) and QCR7) and QCR9) and QCR2) and CYT1) and COR1) and QCR6) and CYC1) and COB) or ((((((((((QCR8 and CYC7) and QCR10) and RIP1) and QCR7) and QCR9) and QCR2) and CYT1) and COR1) and QCR6) and COB).
- 2 ferricytochrome c [mitochondrion] + (S)-lactate [cytoplasm] -> pyruvate [cytoplasm] + 2 ferrocytochrome c [mitochondrion]. (S)-lactate:ferricytochrome-c 2-oxidoreductase, encoded by (CYB2 and CYC7) or (CYB2 and CYC1).
- ammonium [cytoplasm] <-> ammonium [mitochondrion]. NH3 transport, no gene assigned.
- nicotinamide [cytoplasm] <-> nicotinamide [nucleus]. nicotinamide diffusion, no gene assigned.
- TRX1 disulphide [cytoplasm] <-> TRX1 disulphide [peroxisome]. oxidized thioredoxin transport, no gene assigned.
- glutathione disulfide [extracellular] -> glutathione disulfide [cytoplasm]. oxidized glutathione uniport, no gene assigned.
- phosphatidylethanolamine [cytoplasm] <-> phosphatidylethanolamine [Golgi]. DNF3 flippase, encoded by DNF3.
- phosphatidyl-L-serine [Golgi] <-> phosphatidyl-L-serine [cytoplasm]. DNF3 flippase, encoded by DNF3.
- phosphatidyl-L-serine [cytoplasm] <-> phosphatidyl-L-serine [mitochondrion]. phosphatidyl-L-serine transport, no gene assigned.
- phosphatidyl-L-serine [cytoplasm] <-> phosphatidyl-L-serine [vacuole]. phosphatidyl-L-serine transport, no gene assigned.
- phosphatidyl-L-serine [cytoplasm] <-> phosphatidyl-L-serine [cell envelope]. DNF1 flippase, encoded by DNF1 or DNF2.
- episterol [extracellular] <-> episterol [cytoplasm]. episterol transport, encoded by AUS1 or PDR11.
- isobutyraldehyde [cytoplasm] <-> isobutyraldehyde [mitochondrion]. 2-methylpropanal transport, no gene assigned.
- 2-oxobutanoate [cytoplasm] <-> 2-oxobutanoate [mitochondrion]. 2-oxobutanoate transporter, no gene assigned.
- isobutyraldehyde [cytoplasm] <-> isobutyraldehyde [extracellular]. 2-methylpropanal transport, no gene assigned.
- adenosine 3',5'-bismonophosphate [extracellular] <-> adenosine 3',5'-bismonophosphate [cytoplasm]. PAP uniport, no gene assigned.
- adenosine 3',5'-bismonophosphate [cytoplasm] <-> adenosine 3',5'-bismonophosphate [mitochondrion]. adenosine 3',5'-bisphosphate transport, no gene assigned.
- palmitoyl-CoA [cytoplasm] <-> palmitoyl-CoA [endoplasmic reticulum]. palmitoyl-CoA transport, no gene assigned.
- pantetheine 4'-phosphate [cytoplasm] <-> pantetheine 4'-phosphate [mitochondrion]. panthetheine 4'-phosphate transport, no gene assigned.
- ethanolamine [extracellular] <-> ethanolamine [cytoplasm]. ethanolamine transport, no gene assigned.
- H2O [peroxisome] + ATP [peroxisome] + palmitoyl-CoA [cytoplasm] -> phosphate [peroxisome] + H+ [peroxisome] + ADP [peroxisome] + palmitoyl-CoA [peroxisome]. fatty acyl-CoA transport via ABC system, encoded by PXA2 and PXA1.
- stearate [extracellular] -> stearate [cytoplasm]. octadecanoate (n-C18:0) transport, no gene assigned.
- stearate [cytoplasm] -> stearate [peroxisome]. octadecanoate (n-C18:0) transport, encoded by PXA1.
- H2O [peroxisome] + hexadec-2-enoyl-CoA [cytoplasm] + ATP [peroxisome] -> hexadec-2-enoyl-CoA [peroxisome] + phosphate [peroxisome] + H+ [peroxisome] + ADP [peroxisome]. fatty acyl-CoA transport via ABC system, encoded by PXA2 and PXA1.
- oxygen [cytoplasm] <-> oxygen [peroxisome]. O2 transport, no gene assigned.
- H2O [peroxisome] + myristoyl-CoA [cytoplasm] + ATP [peroxisome] -> myristoyl-CoA [peroxisome] + phosphate [peroxisome] + H+ [peroxisome] + ADP [peroxisome]. fatty acid transport via ABC system, encoded by PXA2 and PXA1.
- H2O [peroxisome] + tetradecenoyl-CoA [cytoplasm] + ATP [peroxisome] -> tetradecenoyl-CoA [peroxisome] + phosphate [peroxisome] + H+ [peroxisome] + ADP [peroxisome]. fatty acid transport via ABC system, encoded by PXA2 and PXA1.
- UDP-D-glucose [cytoplasm] -> (1->6)-beta-D-glucan [cell envelope] + H+ [cytoplasm] + UDP [cytoplasm]. 1,6-beta-glucan synthase, encoded by SKN1 or KRE6.
- lignoceric acid [cytoplasm] -> lignoceric acid [peroxisome]. fatty acid transport, encoded by FAT1.
- UDP-D-glucose [cytoplasm] -> H+ [cytoplasm] + UDP [cytoplasm] + (1->3)-beta-D-glucan [cell envelope]. 1,3-beta-glucan synthase, encoded by GSC2 or FKS1.
- (1->3)-beta-D-glucan [cell envelope] <-> (1->3)-beta-D-glucan [cytoplasm]. (1->3)-beta-D-glucan transport, no gene assigned.
- cerotate [cytoplasm] -> cerotate [peroxisome]. fatty acid transport, encoded by FAT1.
- FADH2 [mitochondrion] -> FADH2 [cytoplasm]. fadH2 transport, encoded by FLX1.
- 3-methylbutanal [cytoplasm] <-> 3-methylbutanal [extracellular]. 3-methylbutanal transport, no gene assigned.
- (S)-3-methyl-2-oxopentanoate [extracellular] <-> (S)-3-methyl-2-oxopentanoate [cytoplasm]. 3-methyl-oxopentanoate trasport, no gene assigned.
- (S)-3-methyl-2-oxopentanoate [cytoplasm] <-> (S)-3-methyl-2-oxopentanoate [mitochondrion]. 3-methyl-2-oxopentanoate transport, no gene assigned.
- (2S)-2-isopropyl-3-oxosuccinate [cytoplasm] <-> (2S)-2-isopropyl-3-oxosuccinate [mitochondrion]. 3-carboxy-4-methyl-2-oxopentanoate transport, no gene assigned.
- 2-phenylethanol [extracellular] <-> 2-phenylethanol [cytoplasm]. 2-phenylethanol transport, no gene assigned.
- 2-phenylethanol [mitochondrion] <-> 2-phenylethanol [cytoplasm]. 2-phenylethanol transport, no gene assigned.
- oxaloacetate [cytoplasm] <-> oxaloacetate [extracellular]. oxaloacetate transport, no gene assigned.
- linoleic acid [extracellular] -> linoleic acid [cytoplasm]. octadecynoate (n-C18:2) transport, no gene assigned.
- H2O [peroxisome] + octadec-9-ynoyl-CoA [cytoplasm] + ATP [peroxisome] -> octadec-9-ynoyl-CoA [peroxisome] + phosphate [peroxisome] + H+ [peroxisome] + ADP [peroxisome]. fatty acyl-CoA transport via ABC system, encoded by PXA2 and PXA1.
- H2O [peroxisome] + oleoyl-CoA [cytoplasm] + ATP [peroxisome] -> oleoyl-CoA [peroxisome] + phosphate [peroxisome] + H+ [peroxisome] + ADP [peroxisome]. fatty acyl-CoA transport via ABC system, encoded by PXA2 and PXA1.
- H2O [peroxisome] + ATP [peroxisome] + stearoyl-CoA [cytoplasm] -> stearoyl-CoA [peroxisome] + phosphate [peroxisome] + H+ [peroxisome] + ADP [peroxisome]. fatty acyl-CoA transport via ABC system, encoded by PXA2 and PXA1.
- folic acid [extracellular] <-> folic acid [cytoplasm]. folic acid transport, no gene assigned.
- D-glucose [extracellular] -> D-glucose [cytoplasm]. glucose transport, encoded by (((((((((((((((((HXT15 or HXT7) or HXT6) or HXT3) or STL1) or HXT13) or HXT10) or HXT4) or HXT1) or HXT5) or HXT8) or HXT9) or HXT16) or GAL2) or HXT2) or HXT17) or HXT11) or MPH2) or MPH3.
- D-glucose [cytoplasm] <-> D-glucose [vacuole]. glucose transport, vacuolar, no gene assigned.
- GDP-alpha-D-mannose [cytoplasm] + GMP [Golgi] -> GDP-alpha-D-mannose [Golgi] + GMP [cytoplasm]. GDP-mannose antiport, encoded by VRG4.
- glutathione [extracellular] -> glutathione [cytoplasm]. glutathione transport, encoded by OPT1.
- glutathione [cytoplasm] <-> glutathione [vacuole]. glutathione transport, encoded by BPT1 or YCF1.
- ATP [vacuole] + H2O [vacuole] + glutathione [cytoplasm] -> glutathione [vacuole] + phosphate [vacuole] + H+ [vacuole] + ADP [vacuole]. reduced glutathione via ABC system, encoded by YCF1.
- 1-(sn-glycero-3-phospho)-1D-myo-inositol [extracellular] <-> 1-(sn-glycero-3-phospho)-1D-myo-inositol [cytoplasm]. glycero-3-phospho-1-inositol transport, encoded by GIT1.
- mannan [cytoplasm] <-> mannan [endoplasmic reticulum]. mannan transport, no gene assigned.
- L-methionine [mitochondrion] -> L-methionine [cytoplasm]. methionine transport, no gene assigned.
- H+ [extracellular] + L-methionine [extracellular] <-> H+ [cytoplasm] + L-methionine [cytoplasm]. L-methionine transport, encoded by (((((GAP1 or GNP1) or MUP3) or BAP2) or BAP3) or MUP1) or AGP1.
- mannosylinositol phosphorylceramide A (C24) [Golgi] <-> mannosylinositol phosphorylceramide A (C24) [endoplasmic reticulum]. MIPC transport, no gene assigned.
- mannosylinositol phosphorylceramide B' (C24) [Golgi] <-> mannosylinositol phosphorylceramide B' (C24) [endoplasmic reticulum]. MIPC transport, no gene assigned.
- mannosylinositol phosphorylceramide B (C24) [Golgi] <-> mannosylinositol phosphorylceramide B (C24) [endoplasmic reticulum]. MIPC transport, no gene assigned.
- sn-glycero-3-phosphocholine [extracellular] <-> sn-glycero-3-phosphocholine [cytoplasm]. glycero-3-phosphocholine transport, encoded by GIT1.
- GDP [mitochondrion] + H+ [cytoplasm] + GTP [cytoplasm] -> GDP [cytoplasm] + H+ [mitochondrion] + GTP [mitochondrion]. GTP/GDP translocase, encoded by GGC1.
- glycogen [cytoplasm] -> glycogen [vacuole]. glycogen vacuolar 'transport' via autophagy, no gene assigned.
- L-glycine [extracellular] + H+ [extracellular] <-> L-glycine [cytoplasm] + H+ [cytoplasm]. glycine transport, encoded by (((GAP1 or DIP5) or PUT4) or TAT2) or AGP1.
- L-glycine [cytoplasm] -> L-glycine [mitochondrion]. glycine transport, no gene assigned.
- iron [extracellular] -> iron [cytoplasm]. iron (II) transport, encoded by FET4.
- iron [cytoplasm] -> iron [mitochondrion]. iron (II) transport, no gene assigned.
- myo-inositol [extracellular] + H+ [extracellular] -> myo-inositol [cytoplasm] + H+ [cytoplasm]. inositol transport, encoded by ITR1 or ITR2.
- myo-inositol [cytoplasm] <-> myo-inositol [mitochondrion]. myo-inositol transport, no gene assigned.
- guanine [extracellular] + H+ [extracellular] <-> H+ [cytoplasm] + guanine [cytoplasm]. guanine transport, encoded by ((FCY2 or FCY21) or FCY22) or TPN1.
- guanine [cytoplasm] <-> guanine [mitochondrion]. guanine transport, no gene assigned.
- inositol phosphomannosylinositol phosphoceramide A (C24) [Golgi] <-> inositol phosphomannosylinositol phosphoceramide A (C24) [endoplasmic reticulum]. M(IP)2C transport, no gene assigned.
- inositol phosphomannosylinositol phosphoceramide D (C24) [Golgi] <-> inositol phosphomannosylinositol phosphoceramide D (C24) [endoplasmic reticulum]. M(IP)2C transport, no gene assigned.
- inositol phosphomannosylinositol phosphoceramide C (C24) [Golgi] <-> inositol phosphomannosylinositol phosphoceramide C (C24) [endoplasmic reticulum]. M(IP)2C transport, no gene assigned.
- inositol phosphomannosylinositol phosphoceramide B' (C24) [Golgi] <-> inositol phosphomannosylinositol phosphoceramide B' (C24) [endoplasmic reticulum]. M(IP)2C transport, no gene assigned.
- inositol phosphomannosylinositol phosphoceramide B (C24) [Golgi] <-> inositol phosphomannosylinositol phosphoceramide B (C24) [endoplasmic reticulum]. M(IP)2C transport, no gene assigned.
- inositol phosphomannosylinositol phosphoceramide C (C26) [Golgi] <-> inositol phosphomannosylinositol phosphoceramide C (C26) [endoplasmic reticulum]. M(IP)2C transport, no gene assigned.
- inositol phosphomannosylinositol phosphoceramide B' (C26) [Golgi] <-> inositol phosphomannosylinositol phosphoceramide B' (C26) [endoplasmic reticulum]. M(IP)2C transport, no gene assigned.
- inositol phosphomannosylinositol phosphoceramide B (C26) [Golgi] <-> inositol phosphomannosylinositol phosphoceramide B (C26) [endoplasmic reticulum]. M(IP)2C transport, no gene assigned.
- inositol phosphomannosylinositol phosphoceramide A (C26) [Golgi] <-> inositol phosphomannosylinositol phosphoceramide A (C26) [endoplasmic reticulum]. M(IP)2C transport, no gene assigned.
- inositol phosphomannosylinositol phosphoceramide D (C26) [Golgi] <-> inositol phosphomannosylinositol phosphoceramide D (C26) [endoplasmic reticulum]. M(IP)2C transport, no gene assigned.
- isoamyl acetate [cytoplasm] -> isoamyl acetate [extracellular]. isoamyl acetate transport, no gene assigned.
- isopentenyl diphosphate [cytoplasm] <-> isopentenyl diphosphate [mitochondrion]. isopentenyl diphosphate transport, no gene assigned.
- isobutyl acetate [cytoplasm] -> isobutyl acetate [extracellular]. isobutyl acetate transport, no gene assigned.
- L-aspartate [vacuole] + H+ [vacuole] -> H+ [cytoplasm] + L-aspartate [cytoplasm]. L-aspartate transport, encoded by AVT6.
- L-glutamate [peroxisome] + L-aspartate [cytoplasm] <-> L-aspartate [peroxisome] + L-glutamate [cytoplasm]. aspartate-glutamate transporter, no gene assigned.
- L-glutamate [cytoplasm] <-> L-glutamate [nucleus]. L-glutamate transport, no gene assigned.
- L-glutamate [cytoplasm] + L-aspartate [mitochondrion] -> L-glutamate [mitochondrion] + L-aspartate [cytoplasm]. aspartate-glutamate transporter, encoded by AGC1.
- H+ [cytoplasm] + L-aspartate [cytoplasm] <-> H+ [mitochondrion] + L-aspartate [mitochondrion]. aspartate transport, encoded by AGC1.
- H+ [extracellular] + L-aspartate [extracellular] <-> H+ [cytoplasm] + L-aspartate [cytoplasm]. L-aspartate transport, encoded by (GAP1 or AGP3) or DIP5.
- H+ [extracellular] + L-glutamate [extracellular] <-> H+ [cytoplasm] + L-glutamate [cytoplasm]. L-glutamate transport, encoded by ((GAP1 or AGP3) or DIP5) or AGP1.
- L-glutamate [cytoplasm] -> L-glutamate [mitochondrion]. L-glutamate transport, encoded by AGC1.
- L-arginine [extracellular] + H+ [extracellular] <-> H+ [cytoplasm] + L-arginine [cytoplasm]. L-arganine transport, encoded by (GAP1 or CAN1) or ALP1.
- H+ [cytoplasm] + L-arginine [cytoplasm] -> L-arginine [mitochondrion] + H+ [mitochondrion]. arginine transport, no gene assigned.
- L-arginine [cytoplasm] + H+ [vacuole] -> H+ [cytoplasm] + L-arginine [vacuole]. L-arganine transport, encoded by VBA2.
- L-asparagine [extracellular] + H+ [extracellular] <-> L-asparagine [cytoplasm] + H+ [cytoplasm]. L-asparagine transport, encoded by ((GAP1 or GNP1) or DIP5) or AGP1.
- L-asparagine [cytoplasm] -> L-asparagine [mitochondrion]. asparagine transport, no gene assigned.
- L-asparagine [cytoplasm] + H+ [vacuole] -> H+ [cytoplasm] + L-asparagine [vacuole]. L-asparagine transport, encoded by AVT1.
- H+ [vacuole] + L-asparagine [vacuole] -> L-asparagine [cytoplasm] + H+ [cytoplasm]. L-aspartate transport, encoded by AVT3 or AVT4.
- L-cystine [vacuole] + H+ [vacuole] -> L-cystine [cytoplasm] + H+ [cytoplasm]. L-cystine transport, encoded by ERS1.
- H+ [extracellular] + L-cysteine [extracellular] <-> H+ [cytoplasm] + L-cysteine [cytoplasm]. L-cystine transport, encoded by (((((GAP1 or BAP2) or TAT2) or TAT1) or BAP3) or GNP1) or AGP1.
- 1-phosphatidyl-1D-myo-inositol [mitochondrion] <-> 1-phosphatidyl-1D-myo-inositol [cytoplasm]. 1-phosphatidyl-1D-myo-inositol transport, no gene assigned.
- 1-phosphatidyl-1D-myo-inositol [Golgi] <-> 1-phosphatidyl-1D-myo-inositol [cytoplasm]. 1-phosphatidyl-1D-myo-inositol transport, no gene assigned.
- 1-phosphatidyl-1D-myo-inositol [cytoplasm] <-> 1-phosphatidyl-1D-myo-inositol [nucleus]. 1-phosphatidyl-1D-myo-inositol transport, no gene assigned.
- 1-phosphatidyl-1D-myo-inositol 4-phosphate [cytoplasm] <-> 1-phosphatidyl-1D-myo-inositol 4-phosphate [nucleus]. 1-phosphatidyl-1D-myo-inositol 4-phosphate transport, no gene assigned.
- 1-phosphatidyl-1D-myo-inositol 4,5-bisphosphate [cytoplasm] <-> 1-phosphatidyl-1D-myo-inositol 4,5-bisphosphate [nucleus]. 1-phosphatidyl-1D-myo-inositol 4,5-bisphosphate transport, no gene assigned.
- L-glutamine [extracellular] + H+ [extracellular] <-> L-glutamine [cytoplasm] + H+ [cytoplasm]. L-glutamine transport, encoded by ((GAP1 or GNP1) or DIP5) or AGP1.
- L-glutamine [cytoplasm] <-> L-glutamine [nucleus]. L-glutamine transport, no gene assigned.
- L-glutamine [cytoplasm] + H+ [vacuole] -> L-glutamine [vacuole] + H+ [cytoplasm]. L-glutamine transport, encoded by AVT1.
- L-glutamine [vacuole] + H+ [vacuole] -> L-glutamine [cytoplasm] + H+ [cytoplasm]. L-glutamine transport, encoded by AVT3 or AVT4.
- L-glutamate [vacuole] + H+ [vacuole] -> H+ [cytoplasm] + L-glutamate [cytoplasm]. L-glutamate transport, encoded by AVT6.
- mannosylinositol phosphorylceramide D (C26) [Golgi] <-> mannosylinositol phosphorylceramide D (C26) [endoplasmic reticulum]. MIPC transport, no gene assigned.
- mannosylinositol phosphorylceramide C (C26) [Golgi] <-> mannosylinositol phosphorylceramide C (C26) [endoplasmic reticulum]. MIPC transport, no gene assigned.
- mannosylinositol phosphorylceramide B' (C26) [Golgi] <-> mannosylinositol phosphorylceramide B' (C26) [endoplasmic reticulum]. MIPC transport, no gene assigned.
- mannosylinositol phosphorylceramide B (C26) [Golgi] <-> mannosylinositol phosphorylceramide B (C26) [endoplasmic reticulum]. MIPC transport, no gene assigned.
- mannosylinositol phosphorylceramide A (C26) [Golgi] <-> mannosylinositol phosphorylceramide A (C26) [endoplasmic reticulum]. MIPC transport, no gene assigned.
- mannosylinositol phosphorylceramide D (C24) [Golgi] <-> mannosylinositol phosphorylceramide D (C24) [endoplasmic reticulum]. MIPC transport, no gene assigned.
- mannosylinositol phosphorylceramide C (C24) [Golgi] <-> mannosylinositol phosphorylceramide C (C24) [endoplasmic reticulum]. MIPC transport, no gene assigned.
- L-glucitol [extracellular] <-> L-glucitol [cytoplasm]. L-sorbitol transport, no gene assigned.
- L-sorbose [extracellular] <-> L-sorbose [cytoplasm]. L-sorbose transport, no gene assigned.
- H+ [extracellular] + L-serine [extracellular] <-> L-serine [cytoplasm] + H+ [cytoplasm]. L-serine transport, encoded by (((GAP1 or AGP3) or GNP1) or DIP5) or AGP1.
- L-serine [cytoplasm] -> L-serine [mitochondrion]. serine transport, no gene assigned.
- L-serine [cytoplasm] <-> L-serine [endoplasmic reticulum]. L-serine transport, no gene assigned.
- H+ [extracellular] + L-threonine [extracellular] <-> H+ [cytoplasm] + L-threonine [cytoplasm]. L-threonine transport, encoded by (((BAP3 or GAP1) or GNP1) or AGP1) or TAT1.
- L-threonine [cytoplasm] -> L-threonine [mitochondrion]. threonine transport, no gene assigned.
- L-tryptophan [extracellular] + H+ [extracellular] <-> H+ [cytoplasm] + L-tryptophan [cytoplasm]. L-tryptophan transport, encoded by (((GAP1 or BAP2) or TAT2) or BAP3) or TAT1.
- L-tryptophan [cytoplasm] -> L-tryptophan [mitochondrion]. tryptophan transport, no gene assigned.
- L-lysine [extracellular] + H+ [extracellular] <-> H+ [cytoplasm] + L-lysine [cytoplasm]. L-lysine transport, encoded by LYP1 or GAP1.
- L-lysine [cytoplasm] -> L-lysine [mitochondrion]. lysine transport, no gene assigned.
- L-lysine [cytoplasm] + H+ [vacuole] -> H+ [cytoplasm] + L-lysine [vacuole]. L-lysine transport, encoded by (VBA2 or VBA3) or VBA1.
- H+ [extracellular] + L-phenylalanine [extracellular] <-> H+ [cytoplasm] + L-phenylalanine [cytoplasm]. L-phenylalanine transport, encoded by (((BAP3 or GAP1) or BAP2) or TAT2) or AGP1.
- L-phenylalanine [cytoplasm] -> L-phenylalanine [mitochondrion]. phenylalanine transport, no gene assigned.
- H+ [extracellular] + L-proline [extracellular] <-> H+ [cytoplasm] + L-proline [cytoplasm]. L-proline transport, encoded by GAP1 or PUT4.
- L-proline [cytoplasm] <-> L-proline [mitochondrion]. L-proline transport, no gene assigned.
- L-leucine [extracellular] + H+ [extracellular] <-> L-leucine [cytoplasm] + H+ [cytoplasm]. L-leucine transport, encoded by ((((GAP1 or BAP2) or TAT1) or BAP3) or GNP1) or AGP1.
- L-leucine [vacuole] <-> L-leucine [cytoplasm]. L-leucine transport, vacuoluar, encoded by ATG22.
- L-leucine [cytoplasm] + H+ [vacuole] -> L-leucine [vacuole] + H+ [cytoplasm]. L-leucine transport, vacuoluar, encoded by AVT1.
- L-leucine [vacuole] + H+ [vacuole] -> L-leucine [cytoplasm] + H+ [cytoplasm]. L-leucine transport, vacuoluar, encoded by AVT3 or AVT4.
- H+ [extracellular] + (S)-lactate [extracellular] -> H+ [cytoplasm] + (S)-lactate [cytoplasm]. L-lactate transport, encoded by JEN1.
- (S)-lactate [cytoplasm] <-> (S)-lactate [mitochondrion]. L-lactate transport, encoded by JEN1.
- H+ [extracellular] + L-histidine [extracellular] <-> H+ [cytoplasm] + L-histidine [cytoplasm]. L-histidine transport, encoded by (GAP1 or HIP1) or TAT1.
- L-histidine [cytoplasm] -> L-histidine [mitochondrion]. L-histidine transport, mitochondrial, no gene assigned.
- H+ [vacuole] + L-histidine [cytoplasm] -> H+ [cytoplasm] + L-histidine [vacuole]. L-histidine transport, vacuolar, encoded by (VBA2 or VBA3) or VBA1.
- nicotinate [extracellular] <-> nicotinate [cytoplasm]. nicotinate transport, encoded by TNA1.
- H+ [cytoplasm] + ornithine [mitochondrion] -> ornithine [cytoplasm] + H+ [mitochondrion]. ornithine transport, encoded by ORT1.
- ornithine [extracellular] + H+ [extracellular] <-> ornithine [cytoplasm] + H+ [cytoplasm]. orntithine transport, encoded by GAP1 or CAN1.
- oxaloacetate [cytoplasm] + H+ [cytoplasm] -> H+ [mitochondrion] + oxaloacetate [mitochondrion]. oxaloacetate transport, encoded by OAC1.
- dAMP [mitochondrion] + NAD [cytoplasm] -> dAMP [cytoplasm] + NAD [mitochondrion]. NAD transport, encoded by YIA6.
- dGMP [mitochondrion] + NAD [cytoplasm] -> dGMP [cytoplasm] + NAD [mitochondrion]. NAD transport, encoded by YIA6.
- AMP [mitochondrion] + NAD [cytoplasm] -> AMP [cytoplasm] + NAD [mitochondrion]. NAD transport, encoded by YIA6.
- H+ [extracellular] + maltose [extracellular] -> H+ [cytoplasm] + maltose [cytoplasm]. maltose transport, encoded by ((MAL11 or MAL31) or MPH2) or MPH3.
- H+ [extracellular] + L-valine [extracellular] <-> H+ [cytoplasm] + L-valine [cytoplasm]. L-valine transport, encoded by (((BAP3 or GAP1) or BAP2) or AGP1) or TAT1.
- L-valine [cytoplasm] <-> L-valine [mitochondrion]. valine transport, no gene assigned.
- lanosterol [extracellular] <-> lanosterol [cytoplasm]. lanosterol transport, encoded by AUS1 or PDR11.
- N,N'-diformyldityrosine [cytoplasm] -> N,N'-diformyldityrosine [extracellular]. N,N'-diformyldityrosine transport, encoded by DTR1.
- NAD [cytoplasm] -> NAD [mitochondrion]. NAD transport, encoded by YEA6 or YIA6.
- L-tyrosine [extracellular] + H+ [extracellular] <-> H+ [cytoplasm] + L-tyrosine [cytoplasm]. L-tyrosine transport, encoded by ((((GAP1 or BAP2) or TAT2) or TAT1) or BAP3) or AGP1.
- L-tyrosine [cytoplasm] -> L-tyrosine [mitochondrion]. tyrosine transport, no gene assigned.
- L-tyrosine [cytoplasm] <-> L-tyrosine [peroxisome]. tyrosine transport, no gene assigned.
- L-tyrosine [cytoplasm] + H+ [vacuole] -> H+ [cytoplasm] + L-tyrosine [vacuole]. L-tyrosine transport, encoded by VBA2 or AVT1.
- L-tyrosine [vacuole] + H+ [vacuole] -> H+ [cytoplasm] + L-tyrosine [cytoplasm]. L-tyrosine transport, encoded by AVT3 or AVT4.
- L-tyrosine [vacuole] <-> L-tyrosine [cytoplasm]. L-tyrosine transport, encoded by ATG22.
- H+ [cytoplasm] + spermidine [extracellular] <-> spermidine [cytoplasm] + H+ [extracellular]. spermidine transport, encoded by ((((TPO4 or AGP2) or GAP1) or DUR3) or SAM3) or TPO1.
- spermidine [cytoplasm] + H+ [vacuole] <-> H+ [cytoplasm] + spermidine [vacuole]. spermidine transport, encoded by TPO4 or TPO1.
- spermidine [cytoplasm] -> spermidine [extracellular]. spermidine excretion, encoded by TPO5.
- spermidine [cytoplasm] + ubiquinone-6 [mitochondrion] + H2O [cytoplasm] -> 4-aminobutanal [cytoplasm] + ubiquinol-6 [mitochondrion] + trimethylenediamine [cytoplasm]. deoxyhypusine synthase, cytosolic/mitochondrial, encoded by DYS1.
- 4-aminobutanal [cytoplasm] <-> 4-aminobutanal [mitochondrion]. 4-aminobutanal transport, no gene assigned.
- H+ [cytoplasm] + putrescine [extracellular] <-> H+ [extracellular] + putrescine [cytoplasm]. putrescine transport, encoded by TPO4 or TPO1.
- H+ [vacuole] + putrescine [cytoplasm] <-> H+ [cytoplasm] + putrescine [vacuole]. putrescine transport, encoded by TPO4 or TPO1.
- putrescine [cytoplasm] -> putrescine [extracellular]. putrescine excretion, encoded by TPO5.
- ATP [cytoplasm] + 1-phosphatidyl-1D-myo-inositol 3-phosphate [cell envelope] -> 1-phosphatidyl-1D-myo-inositol 3,5-bisphosphate [cell envelope] + ADP [cytoplasm]. 1-phosphatidylinositol-3-phosphate 5-kinase, encoded by FAB1.
- H2O [cytoplasm] + 1-phosphatidyl-1D-myo-inositol 3,5-bisphosphate [cell envelope] -> phosphate [cytoplasm] + 1-phosphatidyl-1D-myo-inositol 3-phosphate [cell envelope] + 2 H+ [cell envelope]. polyphosphatidylinositol phosphatase, encoded by INP52 or INP53.
- glycerol [extracellular] + H+ [extracellular] -> glycerol [cytoplasm] + H+ [cytoplasm]. glycerol transport, encoded by (GUP2 or STL1) or GUP1.
- glycerol [cytoplasm] -> glycerol [extracellular]. glycerol transport via channel, encoded by FPS1.